Model Exported from COBRA Toolbox (qLSLab/integrate): Folate Metabolism
Organism: Homo sapiens
15 reactions and 9 genes.
The model file names no subsystems; reactions are grouped by the subsystem or pathway that their identifiers have in BiGG, VMH, KEGG or MetaCyc, so a group may be only a fragment of its pathway.

1. DHFRL1 DHFR 5, EC 1.5.1.3
   NADPHm + folatem -> NADPm + dihydrofolatem  (mitochondrion)
   Genes: DHFR

2. DHFRL1 DHFR 6, EC 1.5.1.3
   Hm + NADPHm + dihydrofolatem -> NADPm + THFm  (mitochondrion)
   Genes: DHFR

3. mMTHFD1, EC 6.3.4.3
   ATPm + THFm + formatem -> ADPm + Pim + 10formylTHFm  (mitochondrion)
   Genes: MTHFD1 or MTHFD1L

4. mMTHFD2, EC 1.5.1.15, 3.5.4.9
   Hm + 10formylTHFm -> H2Om + 5_10methenylTHFm  (mitochondrion)
   Genes: MTHFD2

5. mMTHFD3, EC 1.5.1.5
   NADPHm + 5_10methenylTHFm -> NADPm + 5_10methyleneTHFm  (mitochondrion)
   Genes: MTHFD2 or MTHFD1

6. MTHFR, EC 1.5.1.20
   2 Hc + NADPHc + 5_10methyleneTHFc -> NADPc + 5methylTHFc  (cytoplasm)
   Genes: MTHFR

7. cMTHFD2, EC 1.5.1.6
   H2Oc + NADPc + 10formylTHFc -> CO2c + Hc + NADPHc + THFc  (cytoplasm)
   Genes: ALDH1L2 or ALDH1L1

8. cMTHFD3, EC 1.5.1.15, 3.5.4.9
   Hc + 10formylTHFc -> H2Oc + 5_10methenylTHFc  (cytoplasm)
   Genes: MTHFD1

9. cMTHFD3, EC 1.5.1.15, 3.5.4.9
   H2Oc + 5_10methenylTHFc -> Hc + 10formylTHFc  (cytoplasm)
   Genes: MTHFD1

10. Formimidoyltransferase cyclodeaminase reversible, EC 4.3.1.4
   2 Hc + 5forthfc -> NH3c + 5_10methenylTHFc  (cytoplasm)
   Genes: FTCD

11. cMTHFD4, EC 1.5.1.5
   NADPHc + 5_10methenylTHFc -> NADPc + 5_10methyleneTHFc  (cytoplasm)
   Genes: MTHFD1 or MTHFR

12. cMTHFD5, EC 1.5.1.15
   NADc + 5_10methyleneTHFc -> NADHc + 5_10methenylTHFc  (cytoplasm)
   Genes: MTHFD2 or MTHFD2L

13. cMTHFD5, EC 1.5.1.15
   NADHc + 5_10methenylTHFc -> NADc + 5_10methyleneTHFc  (cytoplasm)
   Genes: MTHFD2 or MTHFD2L

14. cDHFR1, EC 1.5.1.3
   NADPHc + folatec -> NADPc + dihydrofolatec  (cytoplasm)
   Genes: DHFR

15. cMTHFD1, EC 6.3.4.3
   ATPc + THFc + formatec -> ADPc + Pic + 10formylTHFc  (cytoplasm)
   Genes: MTHFD1

Genes: MTHFR, DHFR, MTHFD1, MTHFD1L, MTHFD2, ALDH1L2, ALDH1L1, MTHFD2L, FTCD